Exchange and demand reactions in Escherichia coli str. K-12 substr. MG1655
Subsystem of e_coli_core (jccvila/Estrelaetal2021_FunctionalAttractors), a genome-scale metabolic model of Escherichia coli str. K-12 substr. MG1655. It holds 19 reactions.

Boundary reactions, extracellular space, leaves the system: Acetate; Acetaldehyde; 2-Oxoglutarate; CO2; Ethanol; Formate; D-Fructose; Fumarate; L-Glutamine; L-Glutamate; D-Lactate; Succinate.

Boundary reactions, extracellular space, both ways: D-Glucose; H+; H2O; Ammonium; O2; Phosphate.

Boundary reactions, cytosol, enters the system: CAFBA cost fake metabolite.